Pseudomonas_aeruginosa_M55212_SEED_model (liaochen1988/Source_code_for_Pseudomonas_Metabolomics_Paper): Tryptophan metabolism
Organism: Pseudomonas aeruginosa
10 reactions and 9 genes.
The model file names no subsystems; reactions are grouped by the subsystem or pathway that their identifiers have in BiGG, VMH, KEGG or MetaCyc, so a group may be only a fragment of its pathway.

1. 5-Hydroxykynurenamine decarboxy-lyase (rxn03360_c0), EC 4.1.1.28
   CO2 + 5-Hydroxykynurenamine <=> H+ + 5-Hydroxykynurenine  (cytosol_0)
   Genes: fig|287.6624.peg.1423

2. 3-Hydroxy-L-kynurenine hydrolase (rxn01930_c0), EC 3.7.1.3
   H2O + 3-Hydroxy-L-kynurenine => L-Alanine + H+ + 3-Hydroxyanthranilate  (cytosol_0)
   Genes: fig|287.6624.peg.4862

3. L-Tryptophan decarboxy-lyase (rxn00484_c0), EC 4.1.1.105, 4.1.1.28
   L-Tryptophan + H+ => CO2 + Tryptamine  (cytosol_0)
   Genes: fig|287.6624.peg.1423

4. rxn03366 (rxn03366_c0), EC 1.2.1.-
   H2O + NADP + 5-(2'-Formylethyl)-4,6-dihydroxypicolinate <=> NADPH + 2 H+ + 5-(2'-Carboxyethyl)-4,6-dihydroxypicolinate  (cytosol_0)
   Genes: fig|287.6624.peg.2053

5. rxn03365 (rxn03365_c0), EC 1.2.1.-
   H2O + NAD + 5-(2'-Formylethyl)-4,6-dihydroxypicolinate <=> NADH + 2 H+ + 5-(2'-Carboxyethyl)-4,6-dihydroxypicolinate  (cytosol_0)
   Genes: fig|287.6624.peg.2053

6. 2 oxoadipate dehydrogenase complex (rxn01418_c0), EC 1.2.4.2, 1.8.1.4, 2.3.1.61
   NAD + CoA + H+ + 2-Oxoadipate <=> NADH + CO2 + Glutaryl-CoA  (cytosol_0)
   Genes: fig|287.6624.peg.6761

7. 5-Hydroxy-L-tryptophan decarboxy-lyase (rxn01948_c0), EC 4.1.1.28
   H+ + 5-Hydroxy-L-tryptophan <=> CO2 + Serotonin  (cytosol_0)
   Genes: fig|287.6624.peg.1423

8. Indole-3-acetamide amidohydrolase (rxn02222_c0), EC 3.5.1.4
   H2O + Indole-3-acetamide => NH3 + Indoleacetate  (cytosol_0)
   Genes: fig|287.6624.peg.1732 or fig|287.6624.peg.1303 or fig|287.6624.peg.1512

9. L-tryptophan:oxygen 2,3-oxidoreductase (decyclizing) (rxn00478_c0), EC 1.13.11.11, 1.13.11.52
   O2 + L-Tryptophan => N-Formylkynurenine  (cytosol_0)
   Genes: fig|287.6624.peg.5479 or fig|287.6624.peg.5479

10. N-Formyl-L-kynurenine amidohydrolase (rxn01437_c0), EC 3.5.1.9
   H2O + N-Formylkynurenine <=> Formate + H+ + L-Kynurenine  (cytosol_0)
   Genes: fig|287.6624.peg.4863